# Metabolic pathways - Corallococcus macrosporus HW-1 (part 2 of 8)
KEGG pathway mfu01100
Organism: Corallococcus macrosporus HW-1 (Prokaryotes > Bacteria > Myxococcota > Corallococcus)
Derived from the reference map by orthology, which does not show that the pathway is active here.

Histidine biosynthesis, PRPP => histidine (module M00026, complete in this genome)
Step 3: Phosphoribosyl-AMP <=> 5-(5-Phospho-D-ribosylaminoformimino)-1-(5-phosphoribosyl)-imidazole-4-carboxamide. Phosphoribosyl-AMP + H2O <=> 5-(5-Phospho-D-ribosylaminoformimino)-1-(5-phosphoribosyl)-imidazole-4-carboxamide (R04037, EC 3.5.4.19). Catalysed by phosphoribosyl-AMP cyclohydrolase / phosphoribosyl-ATP pyrophosphohydrolase: LILAB_29250.
Step 4: 5-(5-Phospho-D-ribosylaminoformimino)-1-(5-phosphoribosyl)-imidazole-4-carboxamide <=> N-(5'-Phospho-D-1'-ribulosylformimino)-5-amino-1-(5''-phospho-D-ribosyl)-4-imidazolecarboxamide (R04640, EC 5.3.1.16). Catalysed by phosphoribosyl isomerase A: LILAB_29270.
Step 5: N-(5'-Phospho-D-1'-ribulosylformimino)-5-amino-1-(5''-phospho-D-ribosyl)-4-imidazolecarboxamide <=> D-erythro-1-(Imidazol-4-yl)glycerol 3-phosphate. N-(5'-Phospho-D-1'-ribulosylformimino)-5-amino-1-(5''-phospho-D-ribosyl)-4-imidazolecarboxamide + L-Glutamine <=> D-erythro-1-(Imidazol-4-yl)glycerol 3-phosphate + 1-(5'-Phosphoribosyl)-5-amino-4-imidazolecarboxamide + L-Glutamate (R04558, EC 4.3.2.10). Catalysed by imidazole glycerol-phosphate synthase subunit HisF: LILAB_29260; imidazole glycerol-phosphate synthase subunit HisH: LILAB_29275.
Step 6: D-erythro-1-(Imidazol-4-yl)glycerol 3-phosphate <=> 3-(Imidazol-4-yl)-2-oxopropyl phosphate. D-erythro-1-(Imidazol-4-yl)glycerol 3-phosphate <=> 3-(Imidazol-4-yl)-2-oxopropyl phosphate + H2O (R03457, EC 4.2.1.19). Catalysed by imidazoleglycerol-phosphate dehydratase: LILAB_29265.
Step 7: 3-(Imidazol-4-yl)-2-oxopropyl phosphate <=> L-Histidinol phosphate. L-Histidinol phosphate + 2-Oxoglutarate <=> 3-(Imidazol-4-yl)-2-oxopropyl phosphate + L-Glutamate (R03243, EC 2.6.1.9). Catalysed by histidinol-phosphate aminotransferase: LILAB_28305, LILAB_29280.
Step 8: L-Histidinol phosphate <=> L-Histidinol. L-Histidinol phosphate + H2O <=> L-Histidinol + Orthophosphate (R03013, EC 3.1.3.15). Catalysed by histidinol-phosphatase: LILAB_29255.
Step 9: L-Histidinol <=> L-Histidinal. L-Histidinol + NAD+ <=> L-Histidinal + NADH + H+ (R03012, EC 1.1.1.23). Catalysed by histidinol dehydrogenase: LILAB_29285.
Step 10: L-Histidinal <=> L-Histidine. L-Histidinal + H2O + NAD+ <=> L-Histidine + NADH + H+ (R01163, EC 1.1.1.23). Catalysed by histidinol dehydrogenase: LILAB_29285.

Glycolysis (Embden-Meyerhof pathway), glucose => pyruvate (module M00001, complete in this genome)
Step 1: alpha-D-Glucose <=> alpha-D-Glucose 6-phosphate. ATP + alpha-D-Glucose <=> ADP + alpha-D-Glucose 6-phosphate (R01786, EC 2.7.1.2). Catalysed by glucokinase: LILAB_03490, LILAB_14035.
Step 2: alpha-D-Glucose 6-phosphate <=> D-Fructose 6-phosphate. Reaction R13199 (pgi), as in step 9 of module M00004.
Step 3: D-Fructose 6-phosphate <=> D-Fructose 1,6-bisphosphate. ATP + D-Fructose 6-phosphate <=> ADP + D-Fructose 1,6-bisphosphate (R00756, EC 2.7.1.11). Catalysed by 6-phosphofructokinase 2: LILAB_19560; ATP-dependent phosphofructokinase / diphosphate-dependent phosphofructokinase: LILAB_14605, LILAB_28205.
Step 4: D-Fructose 1,6-bisphosphate <=> Glycerone phosphate + D-Glyceraldehyde 3-phosphate (R01068, EC 4.1.2.13). Catalysed by fructose-bisphosphate aldolase, class I: LILAB_26890.
Step 5: Glycerone phosphate <=> D-Glyceraldehyde 3-phosphate. D-Glyceraldehyde 3-phosphate <=> Glycerone phosphate (R01015, EC 5.3.1.1). Catalysed by triosephosphate isomerase (TIM): LILAB_21790.
Step 6: D-Glyceraldehyde 3-phosphate <=> 3-Phospho-D-glyceroyl phosphate. D-Glyceraldehyde 3-phosphate + Orthophosphate + NAD+ <=> 3-Phospho-D-glyceroyl phosphate + NADH + H+ (R01061, EC 1.2.1.12). Catalysed by glyceraldehyde 3-phosphate dehydrogenase (phosphorylating): LILAB_21780.
Step 7: 3-Phospho-D-glyceroyl phosphate <=> 3-Phospho-D-glycerate. ATP + 3-Phospho-D-glycerate <=> ADP + 3-Phospho-D-glyceroyl phosphate (R01512, EC 2.7.2.3). Catalysed by phosphoglycerate kinase: pgk (LILAB_21785).
Step 8: 3-Phospho-D-glycerate <=> 2-Phospho-D-glycerate. 2-Phospho-D-glycerate <=> 3-Phospho-D-glycerate (R01518, EC 5.4.2.11, 5.4.2.12). Catalysed by 2,3-bisphosphoglycerate-dependent phosphoglycerate mutase: LILAB_35140; 2,3-bisphosphoglycerate-independent phosphoglycerate mutase: LILAB_02545, LILAB_21160; 2,3-bisphosphoglycerate-dependent phosphoglycerate mutase: LILAB_20535.
Step 9: 2-Phospho-D-glycerate <=> Phosphoenolpyruvate. 2-Phospho-D-glycerate <=> Phosphoenolpyruvate + H2O (R00658, EC 4.2.1.11). Catalysed by enolase 1/2/3: eno (LILAB_30390).
Step 10: Phosphoenolpyruvate <=> Pyruvate. ATP + Pyruvate <=> ADP + Phosphoenolpyruvate (R00200, EC 2.7.1.40). Catalysed by pyruvate kinase: LILAB_14960, LILAB_25545.

Lysine biosynthesis, succinyl-DAP pathway, aspartate => lysine (module M00016, complete in this genome)
Step 1: L-Aspartate <=> 4-Phospho-L-aspartate. ATP + L-Aspartate <=> ADP + 4-Phospho-L-aspartate (R00480, EC 2.7.2.4). Catalysed by aspartate kinase: LILAB_25075, LILAB_32345; bifunctional aspartokinase / homoserine dehydrogenase 1: LILAB_03830, LILAB_03835, LILAB_19100.
Step 2: 4-Phospho-L-aspartate <=> L-Aspartate 4-semialdehyde. L-Aspartate 4-semialdehyde + Orthophosphate + NADP+ <=> 4-Phospho-L-aspartate + NADPH + H+ (R02291, EC 1.2.1.11). Catalysed by aspartate-semialdehyde dehydrogenase: LILAB_20475, LILAB_23000.
Step 3: L-Aspartate 4-semialdehyde <=> (2S,4S)-4-Hydroxy-2,3,4,5-tetrahydrodipicolinate. L-Aspartate 4-semialdehyde + Pyruvate <=> (2S,4S)-4-Hydroxy-2,3,4,5-tetrahydrodipicolinate + H2O (R10147, EC 4.3.3.7). Catalysed by 4-hydroxy-tetrahydrodipicolinate synthase: LILAB_16630.
Step 4: (2S,4S)-4-Hydroxy-2,3,4,5-tetrahydrodipicolinate <=> 2,3,4,5-Tetrahydrodipicolinate. 2,3,4,5-Tetrahydrodipicolinate + NAD+ + H2O <=> (2S,4S)-4-Hydroxy-2,3,4,5-tetrahydrodipicolinate + NADH + H+ (R04198, EC 1.17.1.8). Catalysed by 4-hydroxy-tetrahydrodipicolinate reductase: LILAB_16635. Alternatively: 2,3,4,5-Tetrahydrodipicolinate + NADP+ + H2O <=> (2S,4S)-4-Hydroxy-2,3,4,5-tetrahydrodipicolinate + NADPH + H+ (R04199, EC 1.17.1.8). Catalysed by 4-hydroxy-tetrahydrodipicolinate reductase: LILAB_16635.
Step 5: 2,3,4,5-Tetrahydrodipicolinate <=> N-Succinyl-2-L-amino-6-oxoheptanedioate. Succinyl-CoA + 2,3,4,5-Tetrahydrodipicolinate + H2O <=> CoA + N-Succinyl-2-L-amino-6-oxoheptanedioate (R04365, EC 2.3.1.117). Catalysed by 2,3,4,5-tetrahydropyridine-2,6-dicarboxylate N-succinyltransferase: dapD (LILAB_12570).
Step 6: N-Succinyl-2-L-amino-6-oxoheptanedioate <=> N-Succinyl-LL-2,6-diaminoheptanedioate. N-Succinyl-LL-2,6-diaminoheptanedioate + 2-Oxoglutarate <=> N-Succinyl-2-L-amino-6-oxoheptanedioate + L-Glutamate (R04475, EC 2.6.1.17). Catalysed by acetylornithine/N-succinyldiaminopimelate aminotransferase: LILAB_22815, LILAB_34750; N-succinyldiaminopimelate aminotransferase: LILAB_26930.
Step 7: N-Succinyl-LL-2,6-diaminoheptanedioate <=> LL-2,6-Diaminoheptanedioate. N-Succinyl-LL-2,6-diaminoheptanedioate + H2O <=> Succinate + LL-2,6-Diaminoheptanedioate (R02734, EC 3.5.1.18). Catalysed by succinyl-diaminopimelate desuccinylase: LILAB_12580.
Step 8: LL-2,6-Diaminoheptanedioate <=> meso-2,6-Diaminoheptanedioate (R02735, EC 5.1.1.7). Catalysed by diaminopimelate epimerase: LILAB_33150.
Step 9: meso-2,6-Diaminoheptanedioate <=> L-Lysine. meso-2,6-Diaminoheptanedioate <=> L-Lysine + CO2 (R00451, EC 4.1.1.20). Catalysed by diaminopimelate decarboxylase: LILAB_16625, LILAB_19495.

Methionine biosynthesis, aspartate => homoserine => methionine (module M00017, complete in this genome)
Step 1: L-Aspartate <=> 4-Phospho-L-aspartate. Reaction R00480 (LILAB_25075, LILAB_32345, LILAB_03830, LILAB_03835, LILAB_19100), as in step 1 of module M00016.
Step 2: 4-Phospho-L-aspartate <=> L-Aspartate 4-semialdehyde. Reaction R02291 (LILAB_20475, LILAB_23000), as in step 2 of module M00016.
Step 3: L-Aspartate 4-semialdehyde <=> L-Homoserine. L-Homoserine + NAD+ <=> L-Aspartate 4-semialdehyde + NADH + H+ (R01773, EC 1.1.1.3). Catalysed by bifunctional aspartokinase / homoserine dehydrogenase 1: LILAB_03830, LILAB_03835, LILAB_19100. Alternatively: L-Homoserine + NADP+ <=> L-Aspartate 4-semialdehyde + NADPH + H+ (R01775, EC 1.1.1.3). Catalysed by bifunctional aspartokinase / homoserine dehydrogenase 1: LILAB_03830, LILAB_03835, LILAB_19100.
Step 4: L-Homoserine <=> O-Succinyl-L-homoserine. Succinyl-CoA + L-Homoserine <=> CoA + O-Succinyl-L-homoserine (R01777, EC 2.3.1.46). Catalysed by homoserine O-acetyltransferase/O-succinyltransferase: LILAB_16760.
Step 5: O-Succinyl-L-homoserine <=> L-Cystathionine. O-Succinyl-L-homoserine + L-Cysteine <=> L-Cystathionine + Succinate (R03260, EC 2.5.1.48). Catalysed by cystathionine gamma-synthase: LILAB_03840, LILAB_17585.
Step 6: From the product of step 3: L-Homoserine <=> O-Phospho-L-homoserine. ATP + L-Homoserine <=> ADP + O-Phospho-L-homoserine (R01771, EC 2.7.1.39). Catalysed by homoserine kinase type II: LILAB_20295.
Step 7: O-Phospho-L-homoserine <=> L-Cystathionine. Reaction R13363. No gene is listed for this step.
Step 8: L-Cystathionine <=> L-Homocysteine. L-Cystathionine + H2O <=> L-Homocysteine + Ammonia + Pyruvate (R01286, EC 4.4.1.13). Catalysed by cysteine-S-conjugate beta-lyase: LILAB_03845.
Step 9: L-Homocysteine <=> L-Methionine. 5-Methyltetrahydrofolate + L-Homocysteine <=> Tetrahydrofolate + L-Methionine (R00946, EC 2.1.1.13). Catalysed by 5-methyltetrahydrofolate--homocysteine methyltransferase: LILAB_17655.

Deoxyribonucleotide biosynthesis, ADP/GDP/CDP/UDP => dATP/dGTP/dCTP/dUTP (module M00053, complete in this genome)
Step 1: ADP <=> dADP. dADP + Thioredoxin disulfide + H2O <=> Thioredoxin + ADP (R02017, EC 1.17.4.1). Catalysed by ribonucleoside-diphosphate reductase alpha chain: LILAB_22395, LILAB_33165; ribonucleoside-diphosphate reductase beta chain: LILAB_33170.
Step 2: dADP <=> dATP. ATP + dADP <=> ADP + dATP (R01137, EC 2.7.4.6). Catalysed by nucleoside-diphosphate kinase: ndk (LILAB_25700).
Step 3: New starting compound: GDP <=> dGDP. dGDP + Thioredoxin disulfide + H2O <=> GDP + Thioredoxin (R02019, EC 1.17.4.1). Catalysed by ribonucleoside-diphosphate reductase alpha chain: LILAB_22395, LILAB_33165; ribonucleoside-diphosphate reductase beta chain: LILAB_33170.
Step 4: dGDP <=> dGTP. ATP + dGDP <=> ADP + dGTP (R01857, EC 2.7.4.6). Catalysed by nucleoside-diphosphate kinase: ndk.
Step 5: New starting compound: CDP <=> dCDP. dCDP + Thioredoxin disulfide + H2O <=> Thioredoxin + CDP (R02024, EC 1.17.4.1). Catalysed by ribonucleoside-diphosphate reductase alpha chain: LILAB_22395, LILAB_33165; ribonucleoside-diphosphate reductase beta chain: LILAB_33170.
Step 6: dCDP <=> dCTP. ATP + dCDP <=> ADP + dCTP (R02326, EC 2.7.4.6). Catalysed by nucleoside-diphosphate kinase: ndk.
Step 7: New starting compound: UDP <=> dUDP. dUDP + Thioredoxin disulfide + H2O <=> Thioredoxin + UDP (R02018, EC 1.17.4.1). Catalysed by ribonucleoside-diphosphate reductase alpha chain: LILAB_22395, LILAB_33165; ribonucleoside-diphosphate reductase beta chain: LILAB_33170.
Step 8: dUDP <=> dUTP. ATP + dUDP <=> ADP + dUTP (R02331, EC 2.7.4.6). Catalysed by nucleoside-diphosphate kinase: ndk.

PreQ1 biosynthesis, GTP => 7-Aminomethyl-7-deazaguanine (module M00988, complete in this genome)
Step 1: GTP <=> Formamidopyrimidine nucleoside triphosphate. GTP + H2O <=> Formamidopyrimidine nucleoside triphosphate (R00428, EC 3.5.4.16). Catalysed by GTP cyclohydrolase IA: folE (LILAB_22505).
Step 2: Formamidopyrimidine nucleoside triphosphate <=> 2,5-Diaminopyrimidine nucleoside triphosphate. Formamidopyrimidine nucleoside triphosphate + H2O <=> 2,5-Diaminopyrimidine nucleoside triphosphate + Formate (R05046, EC 3.5.4.16). Catalysed by GTP cyclohydrolase IA: folE.
Step 3: 2,5-Diaminopyrimidine nucleoside triphosphate <=> 2,5-Diamino-6-(5'-triphosphoryl-3',4'-trihydroxy-2'-oxopentyl)-amino-4-oxopyrimidine (R05048, EC 3.5.4.16). Catalysed by GTP cyclohydrolase IA: folE.
Step 4: 2,5-Diamino-6-(5'-triphosphoryl-3',4'-trihydroxy-2'-oxopentyl)-amino-4-oxopyrimidine <=> 7,8-Dihydroneopterin 3'-triphosphate. 7,8-Dihydroneopterin 3'-triphosphate + H2O <=> 2,5-Diamino-6-(5'-triphosphoryl-3',4'-trihydroxy-2'-oxopentyl)-amino-4-oxopyrimidine (R04639, EC 3.5.4.16). Catalysed by GTP cyclohydrolase IA: folE.
Step 5: 7,8-Dihydroneopterin 3'-triphosphate <=> 6-Carboxy-5,6,7,8-tetrahydropterin. 7,8-Dihydroneopterin 3'-triphosphate + H2O <=> 6-Carboxy-5,6,7,8-tetrahydropterin + Acetaldehyde + Triphosphate (R09959, EC 4.1.2.50). Catalysed by 6-pyruvoyltetrahydropterin/6-carboxytetrahydropterin synthase: LILAB_12130.
Step 6: 6-Carboxy-5,6,7,8-tetrahydropterin <=> 7-Carboxy-7-carbaguanine. 6-Carboxy-5,6,7,8-tetrahydropterin <=> 7-Carboxy-7-carbaguanine + Ammonia (R10002, EC 4.3.99.3). Catalysed by 7-carboxy-7-deazaguanine synthase: LILAB_06305.
Step 7: 7-Carboxy-7-carbaguanine <=> 7-Cyano-7-carbaguanine. 2 ATP + Ammonia + 7-Carboxy-7-carbaguanine <=> 2 AMP + 2 Diphosphate + 7-Cyano-7-carbaguanine (R09978, EC 6.3.4.20). Catalysed by 7-cyano-7-deazaguanine synthase: LILAB_14470.
Step 8: 7-Cyano-7-carbaguanine <=> 7-Aminomethyl-7-carbaguanine. 7-Aminomethyl-7-carbaguanine + 2 NADP+ <=> 7-Cyano-7-carbaguanine + 2 NADPH + 2 H+ (R07605, EC 1.7.1.13). Catalysed by 7-cyano-7-deazaguanine reductase: LILAB_14875.

UDP-MurNAc biosynthesis, Fru-6P => UDP-MurNAc (module M00995, complete in this genome)
Step 1: D-Fructose 6-phosphate <=> D-Glucosamine 6-phosphate. L-Glutamine + D-Fructose 6-phosphate <=> L-Glutamate + D-Glucosamine 6-phosphate (R00768, EC 2.6.1.16). Catalysed by glutamine---fructose-6-phosphate transaminase (isomerizing): LILAB_01860.
Step 2: D-Glucosamine 6-phosphate <=> alpha-D-Glucosamine 1-phosphate. alpha-D-Glucosamine 1-phosphate <=> D-Glucosamine 6-phosphate (R02060, EC 5.4.2.10). Catalysed by phosphoglucosamine mutase: glmM (LILAB_29890).
Step 3: alpha-D-Glucosamine 1-phosphate <=> N-Acetyl-alpha-D-glucosamine 1-phosphate. Acetyl-CoA + alpha-D-Glucosamine 1-phosphate <=> CoA + N-Acetyl-alpha-D-glucosamine 1-phosphate (R05332, EC 2.3.1.157). Catalysed by bifunctional UDP-N-acetylglucosamine pyrophosphorylase / glucosamine-1-phosphate N-acetyltransferase: LILAB_01865.
Step 4: N-Acetyl-alpha-D-glucosamine 1-phosphate <=> UDP-N-acetyl-alpha-D-glucosamine. UTP + N-Acetyl-alpha-D-glucosamine 1-phosphate <=> Diphosphate + UDP-N-acetyl-alpha-D-glucosamine (R00416, EC 2.7.7.23). Catalysed by bifunctional UDP-N-acetylglucosamine pyrophosphorylase / glucosamine-1-phosphate N-acetyltransferase: LILAB_01865.
Step 5: UDP-N-acetyl-alpha-D-glucosamine <=> UDP-N-acetyl-3-(1-carboxyvinyl)-D-glucosamine. Phosphoenolpyruvate + UDP-N-acetyl-alpha-D-glucosamine <=> UDP-N-acetyl-3-(1-carboxyvinyl)-D-glucosamine + Orthophosphate (R00660, EC 2.5.1.7). Catalysed by UDP-N-acetylglucosamine 1-carboxyvinyltransferase: LILAB_32520.
Step 6: UDP-N-acetyl-3-(1-carboxyvinyl)-D-glucosamine <=> UDP-N-acetylmuramate. UDP-N-acetylmuramate + NAD+ <=> UDP-N-acetyl-3-(1-carboxyvinyl)-D-glucosamine + NADH + H+ (R03191, EC 1.3.1.98). Catalysed by UDP-N-acetylmuramate dehydrogenase: LILAB_35475. Alternatively: UDP-N-acetylmuramate + NADP+ <=> UDP-N-acetyl-3-(1-carboxyvinyl)-D-glucosamine + NADPH + H+ (R03192, EC 1.3.1.98). Catalysed by UDP-N-acetylmuramate dehydrogenase: LILAB_35475.

Tryptophan biosynthesis, chorismate => tryptophan (module M00023, complete in this genome)
Step 1: Chorismate <=> Anthranilate. Chorismate + Ammonia <=> Anthranilate + Pyruvate + H2O (R00985, EC 4.1.3.27). Catalysed by anthranilate synthase component I: LILAB_15910; anthranilate synthase component II: LILAB_15915. Alternatively: Chorismate + L-Glutamine <=> Anthranilate + Pyruvate + L-Glutamate (R00986, EC 4.1.3.27). Catalysed by anthranilate synthase component I: LILAB_15910; anthranilate synthase component II: LILAB_15915.
Step 2: Anthranilate <=> N-(5-Phospho-D-ribosyl)anthranilate. N-(5-Phospho-D-ribosyl)anthranilate + Diphosphate <=> Anthranilate + 5-Phospho-alpha-D-ribose 1-diphosphate (R01073, EC 2.4.2.18). Catalysed by anthranilate phosphoribosyltransferase: LILAB_15960.
Step 3: N-(5-Phospho-D-ribosyl)anthranilate <=> 1-(2-Carboxyphenylamino)-1-deoxy-D-ribulose 5-phosphate (R03509, EC 5.3.1.24). Catalysed by phosphoribosylanthranilate isomerase: LILAB_15950; phosphoribosyl isomerase A: LILAB_29270.
Step 4: 1-(2-Carboxyphenylamino)-1-deoxy-D-ribulose 5-phosphate <=> Indoleglycerol phosphate. 1-(2-Carboxyphenylamino)-1-deoxy-D-ribulose 5-phosphate <=> Indoleglycerol phosphate + CO2 + H2O (R03508, EC 4.1.1.48). Catalysed by indole-3-glycerol phosphate synthase: LILAB_15955.
Step 5: Indoleglycerol phosphate <=> L-Tryptophan. L-Serine + Indoleglycerol phosphate <=> L-Tryptophan + D-Glyceraldehyde 3-phosphate + H2O (R02722, EC 4.2.1.20). Catalysed by tryptophan synthase alpha chain: LILAB_15940; tryptophan synthase beta chain: LILAB_15945.

Glyoxylate cycle (module M00012, complete in this genome)
Step 1: Acetyl-CoA + Oxaloacetate <=> Citrate. Reaction R00351 (LILAB_06660, LILAB_25565), as in step 1 of module M00009.
Step 2: Citrate <=> cis-Aconitate. Reaction R01325 (LILAB_01975), as in step 2 of module M00009.
Step 3: cis-Aconitate <=> Isocitrate. Reaction R01900 (LILAB_01975), as in step 2 of module M00009.
Step 4: Isocitrate <=> Glyoxylate. Isocitrate <=> Succinate + Glyoxylate (R00479, EC 4.1.3.1). Catalysed by isocitrate/methylisocitrate lyase: LILAB_14340.
Step 5: Acetyl-CoA + Glyoxylate <=> (S)-Malate. (S)-Malate + CoA <=> Acetyl-CoA + H2O + Glyoxylate (R00472, EC 2.3.3.9). Catalysed by malate synthase: LILAB_14345.
Step 6: (S)-Malate <=> Oxaloacetate. Reaction R00342 (LILAB_25675), as in step 10 of module M00009.

Lycopene biosynthesis, geranylgeranyl-PP => lycopene (module M00097, complete in this genome)
Step 1: Geranylgeranyl diphosphate <=> Prephytoene diphosphate. 2 Geranylgeranyl diphosphate <=> Diphosphate + Prephytoene diphosphate (R02065, EC 2.5.1.32). Catalysed by 15-cis-phytoene synthase: LILAB_04230.
Step 2: Prephytoene diphosphate <=> 15-cis-Phytoene. Prephytoene diphosphate <=> Diphosphate + 15-cis-Phytoene (R04218, EC 2.5.1.32). Catalysed by 15-cis-phytoene synthase: LILAB_04230.
Step 3: 15-cis-Phytoene <=> 15,9'-dicis-Phytofluene. Reaction R09653. No gene is listed for this step.
Step 4: 15,9'-dicis-Phytofluene <=> 9,15,9'-tricis-zeta-Carotene. Reaction R09654. No gene is listed for this step.
Step 5: 9,15,9'-tricis-zeta-Carotene <=> 9,9'-dicis-zeta-Carotene. Reaction R09655. No gene is listed for this step.
Step 6: 9,9'-dicis-zeta-Carotene <=> 7,9,9'-tricis-Neurosporene. Reaction R09656. No gene is listed for this step.
Step 7: 7,9,9'-tricis-Neurosporene <=> 7,9,7',9'-tetracis-Lycopene. Reaction R09658. No gene is listed for this step.
Step 8: 7,9,7',9'-tetracis-Lycopene <=> Lycopene. Reaction R07512. No gene is listed for this step.
Step 9: From the product of step 2: 15-cis-Phytoene <=> all-trans-Phytofluene. 15-cis-Phytoene + Acceptor <=> all-trans-Phytofluene + Reduced acceptor (R09692, EC 1.3.99.28, 1.3.99.29, 1.3.99.31). Catalysed by phytoene desaturase: LILAB_04235, LILAB_11770, LILAB_28445.
Step 10: all-trans-Phytofluene <=> all-trans-zeta-Carotene. all-trans-Phytofluene + Acceptor <=> all-trans-zeta-Carotene + Reduced acceptor (R04787, EC 1.3.99.28, 1.3.99.29, 1.3.99.31). Catalysed by phytoene desaturase: LILAB_04235, LILAB_11770, LILAB_28445.
Step 11: all-trans-zeta-Carotene <=> all-trans-Neurosporene. all-trans-zeta-Carotene + Reduced acceptor + Oxygen <=> all-trans-Neurosporene + 2 H2O + Acceptor (R04798, EC 1.3.99.26, 1.3.99.28, 1.3.99.31). Catalysed by phytoene desaturase: LILAB_04235, LILAB_11770, LILAB_28445.
Step 12: all-trans-Neurosporene <=> Lycopene. all-trans-Neurosporene + Reduced acceptor + Oxygen <=> Lycopene + Acceptor + 2 H2O (R04800, EC 1.3.99.26, 1.3.99.31). Catalysed by phytoene desaturase: LILAB_04235, LILAB_11770, LILAB_28445.

Trehalose biosynthesis, D-glucose-1P => trehalose (module M00565, complete in this genome)
Step 1: D-Glucose 1-phosphate <=> ADP-glucose. ATP + D-Glucose 1-phosphate <=> Diphosphate + ADP-glucose (R00948, EC 2.7.7.27). Catalysed by glucose-1-phosphate adenylyltransferase: glgC (LILAB_01160).
Step 2: ADP-glucose <=> Amylose. ADP-glucose + Amylose <=> ADP + Amylose (R02421, EC 2.4.1.21). Catalysed by starch synthase: LILAB_02300.
Step 3: Amylose <=> Starch (R02110, EC 2.4.1.18). Catalysed by 1,4-alpha-glucan branching enzyme: LILAB_25035, LILAB_26555, LILAB_34630; 1,4-alpha-glucan branching enzyme: LILAB_22715.
Step 4: Starch <=> Maltodextrin. Starch + n H2O <=> (n+1) Maltodextrin (R11261, EC 3.2.1.68). Catalysed by isoamylase: LILAB_01110, LILAB_06530, LILAB_34710.
Step 5: Maltodextrin <=> 1-alpha-D-[(1->4)-alpha-D-Glucosyl](n-1)-alpha-D-glucopyranoside (R01824, EC 5.4.99.15). Catalysed by (1->4)-alpha-D-glucan 1-alpha-D-glucosylmutase: LILAB_01115.
Step 6: 1-alpha-D-[(1->4)-alpha-D-Glucosyl](n-1)-alpha-D-glucopyranoside <=> alpha,alpha-Trehalose. 1-alpha-D-[(1->4)-alpha-D-Glucosyl](n-1)-alpha-D-glucopyranoside + H2O <=> alpha,alpha-Trehalose + Maltodextrin (R11256, EC 3.2.1.141). Catalysed by maltooligosyltrehalose trehalohydrolase: LILAB_06130.

Pyrimidine deoxyribonucleotide biosynthesis, UDP => dTTP (module M00938, complete in this genome)
Step 1: UDP <=> dUDP. Reaction R02018 (LILAB_22395, LILAB_33165, LILAB_33170), as in step 7 of module M00053.
Step 2: dUDP <=> dUTP. Reaction R02331 (ndk), as in step 8 of module M00053.
Step 3: dUTP <=> dUMP. dUTP + H2O <=> dUMP + Diphosphate (R02100, EC 3.6.1.23). Catalysed by dUTP diphosphatase: LILAB_18155.
Step 4: dUMP <=> dTMP. dUMP + 5,10-Methylenetetrahydrofolate <=> Dihydrofolate + dTMP (R02101, EC 2.1.1.45). Catalysed by thymidylate synthase: LILAB_16555.
Step 5: dTMP <=> dTDP. ATP + dTMP <=> ADP + dTDP (R02094, EC 2.7.4.9). Catalysed by dTMP kinase: LILAB_20590, LILAB_24840.
Step 6: dTDP <=> dTTP. ATP + dTDP <=> ADP + dTTP (R02093, EC 2.7.4.6). Catalysed by nucleoside-diphosphate kinase: ndk.

Guanine ribonucleotide biosynthesis, IMP => GDP,GTP (module M00050, complete in this genome)
Step 1: IMP <=> Xanthosine 5'-phosphate. IMP + NAD+ + H2O <=> Xanthosine 5'-phosphate + NADH + H+ (R01130, EC 1.1.1.205). Catalysed by IMP dehydrogenase: LILAB_27055.
Step 2: Xanthosine 5'-phosphate <=> GMP. ATP + Xanthosine 5'-phosphate + Ammonia <=> AMP + Diphosphate + GMP (R01230, EC 6.3.5.2). Catalysed by GMP synthase (glutamine-hydrolysing): guaA (LILAB_27045), LILAB_27315, LILAB_35635. Alternatively: ATP + Xanthosine 5'-phosphate + L-Glutamine + H2O <=> AMP + Diphosphate + GMP + L-Glutamate (R01231, EC 6.3.5.2). Catalysed by GMP synthase (glutamine-hydrolysing): guaA, LILAB_27315, LILAB_35635.
Step 3: GMP <=> GDP. ATP + GMP <=> ADP + GDP (R00332, EC 2.7.4.8). Catalysed by guanylate kinase: gmk (LILAB_31460).
Step 4: GDP <=> GTP. ATP + GDP <=> ADP + GTP (R00330, EC 2.7.4.6). Catalysed by nucleoside-diphosphate kinase: ndk.

Pyrimidine ribonucleotide biosynthesis, UMP => UDP/UTP,CDP/CTP (module M00052, complete in this genome)
Step 1: UMP <=> UDP. ATP + UMP <=> ADP + UDP (R00158, EC 2.7.4.22). Catalysed by uridylate kinase: pyrH (LILAB_34540).
Step 2: UDP <=> UTP. ATP + UDP <=> ADP + UTP (R00156, EC 2.7.4.6). Catalysed by nucleoside-diphosphate kinase: ndk.
Step 3: UTP <=> CTP. ATP + UTP + Ammonia <=> ADP + Orthophosphate + CTP (R00571, EC 6.3.4.2). Catalysed by CTP synthase: pyrG (LILAB_03155). Alternatively: ATP + UTP + L-Glutamine + H2O <=> ADP + Orthophosphate + CTP + L-Glutamate (R00573, EC 6.3.4.2). Catalysed by CTP synthase: pyrG.
Step 4: CTP <=> CDP. ATP + CDP <=> ADP + CTP (R00570, EC 2.7.4.6). Catalysed by nucleoside-diphosphate kinase: ndk.

NAD biosynthesis, aspartate => quinolinate => NAD (module M00115, complete in this genome)
Step 1: L-Aspartate <=> Iminoaspartate. L-Aspartate + Oxygen <=> Iminoaspartate + Hydrogen peroxide (R00481, EC 1.4.3.16). Catalysed by L-aspartate oxidase: LILAB_31085.
Step 2: Iminoaspartate <=> Quinolinate. Quinolinate + 2 H2O + Orthophosphate <=> Iminoaspartate + Glycerone phosphate (R04292, EC 2.5.1.72). Catalysed by quinolinate synthase: LILAB_20690.
Step 3: Quinolinate <=> Nicotinate D-ribonucleotide. Nicotinate D-ribonucleotide + Diphosphate + CO2 <=> Quinolinate + 5-Phospho-alpha-D-ribose 1-diphosphate (R03348, EC 2.4.2.19). Catalysed by nicotinate-nucleotide pyrophosphorylase (carboxylating): LILAB_30425.
Step 4: Nicotinate D-ribonucleotide <=> Deamino-NAD+. ATP + Nicotinate D-ribonucleotide <=> Diphosphate + Deamino-NAD+ (R03005, EC 2.7.7.18). Catalysed by nicotinate-nucleotide adenylyltransferase: LILAB_29070.
Step 5: Deamino-NAD+ <=> NAD+. ATP + Deamino-NAD+ + L-Glutamine + H2O <=> AMP + Diphosphate + NAD+ + L-Glutamate (R00257, EC 6.3.5.1). Catalysed by NAD+ synthase (glutamine-hydrolysing): LILAB_12210.

Pantothenate biosynthesis, valine/L-aspartate => pantothenate (module M00119, complete in this genome)
Step 1: L-Valine <=> 3-Methyl-2-oxobutanoic acid. L-Valine + 2-Oxoglutarate <=> 3-Methyl-2-oxobutanoic acid + L-Glutamate (R01214, EC 2.6.1.42). Catalysed by branched-chain amino acid aminotransferase: LILAB_22680.
Step 2: 3-Methyl-2-oxobutanoic acid <=> 2-Dehydropantoate. 5,10-Methylenetetrahydrofolate + 3-Methyl-2-oxobutanoic acid + H2O <=> Tetrahydrofolate + 2-Dehydropantoate (R01226, EC 2.1.2.11). Catalysed by 3-methyl-2-oxobutanoate hydroxymethyltransferase: panB (LILAB_18040).
Step 3: 2-Dehydropantoate <=> (R)-Pantoate. (R)-Pantoate + NADP+ <=> 2-Dehydropantoate + NADPH + H+ (R02472, EC 1.1.1.169). Catalysed by 2-dehydropantoate 2-reductase: LILAB_23330.
Step 4: New starting compound: L-Aspartate <=> beta-Alanine. L-Aspartate <=> beta-Alanine + CO2 (R00489, EC 4.1.1.11). Catalysed by aspartate 1-decarboxylase: LILAB_12310.
Step 5: (R)-Pantoate + beta-Alanine <=> Pantothenate. ATP + (R)-Pantoate + beta-Alanine <=> AMP + Diphosphate + Pantothenate (R02473, EC 6.3.2.1). Catalysed by pantoate--beta-alanine ligase: panC (LILAB_18045).

Coenzyme A biosynthesis, pantothenate => CoA (module M00120, complete in this genome)
Step 1: Pantothenate <=> D-4'-Phosphopantothenate. ATP + Pantothenate <=> ADP + D-4'-Phosphopantothenate (R03018, EC 2.7.1.33). Catalysed by type I pantothenate kinase: LILAB_19320; type III pantothenate kinase: LILAB_28915.
Step 2: D-4'-Phosphopantothenate <=> (R)-4'-Phosphopantothenoyl-L-cysteine. CTP + D-4'-Phosphopantothenate + L-Cysteine <=> CMP + Diphosphate + (R)-4'-Phosphopantothenoyl-L-cysteine (R04231, EC 6.3.2.5). Catalysed by phosphopantothenoylcysteine decarboxylase / phosphopantothenate---cysteine ligase: LILAB_30065.
Step 3: (R)-4'-Phosphopantothenoyl-L-cysteine <=> Pantetheine 4'-phosphate. (R)-4'-Phosphopantothenoyl-L-cysteine <=> Pantetheine 4'-phosphate + CO2 (R03269, EC 4.1.1.36). Catalysed by phosphopantothenoylcysteine decarboxylase / phosphopantothenate---cysteine ligase: LILAB_30065.
Step 4: Pantetheine 4'-phosphate <=> Dephospho-CoA. ATP + Pantetheine 4'-phosphate <=> Diphosphate + Dephospho-CoA (R03035, EC 2.7.7.3). Catalysed by pantetheine-phosphate adenylyltransferase: coaD (LILAB_24700), LILAB_34620.
Step 5: Dephospho-CoA <=> CoA. ATP + Dephospho-CoA <=> ADP + CoA (R00130, EC 2.7.1.24). Catalysed by dephospho-CoA kinase: LILAB_22850.

Biotin biosynthesis, pimeloyl-ACP/CoA => biotin (module M00123, complete in this genome)
Step 1: Pimeloyl-[acyl-carrier protein] <=> 8-Amino-7-oxononanoate. Pimeloyl-[acyl-carrier protein] + L-Alanine <=> 8-Amino-7-oxononanoate + Acyl-carrier protein + CO2 (R10124, EC 2.3.1.47). Catalysed by 8-amino-7-oxononanoate synthase: LILAB_02435, LILAB_26915.
Step 2: New starting compound: Pimeloyl-CoA <=> 8-Amino-7-oxononanoate. Pimeloyl-CoA + L-Alanine <=> 8-Amino-7-oxononanoate + CoA + CO2 (R03210, EC 2.3.1.47). Catalysed by 8-amino-7-oxononanoate synthase: LILAB_02435, LILAB_26915.
Step 3: 8-Amino-7-oxononanoate <=> 7,8-Diaminononanoate. S-Adenosyl-L-methionine + 8-Amino-7-oxononanoate <=> S-Adenosyl-4-methylthio-2-oxobutanoate + 7,8-Diaminononanoate (R03231, EC 2.6.1.62). Catalysed by adenosylmethionine---8-amino-7-oxononanoate aminotransferase: LILAB_07065.
Step 4: 7,8-Diaminononanoate <=> Dethiobiotin. ATP + 7,8-Diaminononanoate + CO2 <=> ADP + Orthophosphate + Dethiobiotin (R03182, EC 6.3.3.3). Catalysed by dethiobiotin synthetase: LILAB_02430.
Step 5: Dethiobiotin <=> Biotin. Dethiobiotin + Sulfur donor + 2 S-Adenosyl-L-methionine + 2 e- + 2 H+ <=> Biotin + 2 L-Methionine + 2 5'-Deoxyadenosine (R01078, EC 2.8.1.6). Catalysed by biotin synthase: LILAB_02440.

Glycogen biosynthesis, glucose-1P => glycogen/starch (module M00854, complete in this genome)
Step 1: D-Glucose 1-phosphate <=> UDP-glucose. UTP + D-Glucose 1-phosphate <=> Diphosphate + UDP-glucose (R00289, EC 2.7.7.9). Catalysed by UTP--glucose-1-phosphate uridylyltransferase: LILAB_01610.
Step 2: UDP-glucose <=> Amylose. UDP-glucose + Amylose <=> UDP + Amylose (R00292, EC 2.4.1.11). Catalysed by glycogen synthase: LILAB_00520.
Step 3: From the substrate of step 1: D-Glucose 1-phosphate <=> ADP-glucose. Reaction R00948 (glgC), as in step 1 of module M00565.
Step 4: ADP-glucose <=> Amylose. Reaction R02421 (LILAB_02300), as in step 2 of module M00565.
Step 5: Amylose <=> Starch. Reaction R02110 (LILAB_25035, LILAB_26555, LILAB_34630, LILAB_22715), as in step 3 of module M00565.

Molybdenum cofactor biosynthesis, GTP => molybdenum cofactor (module M00880, complete in this genome)
Step 1: GTP <=> (8S)-3',8-Cyclo-7,8-dihydroguanosine 5'-triphosphate. GTP + S-Adenosyl-L-methionine + Reduced acceptor <=> (8S)-3',8-Cyclo-7,8-dihydroguanosine 5'-triphosphate + 5'-Deoxyadenosine + L-Methionine + Acceptor (R09394, EC 4.1.99.22). Catalysed by GTP 3',8-cyclase: LILAB_07160, LILAB_29305.
Step 2: (8S)-3',8-Cyclo-7,8-dihydroguanosine 5'-triphosphate <=> Precursor Z. (8S)-3',8-Cyclo-7,8-dihydroguanosine 5'-triphosphate + H2O <=> Precursor Z + Diphosphate (R11372, EC 4.6.1.17). Catalysed by cyclic pyranopterin monophosphate synthase: LILAB_17590.
Step 3: Precursor Z <=> Molybdopterin. Precursor Z + 2 Thiocarboxy-[sulfur-carrier protein] <=> Molybdopterin + 2 Sulfur-carrier protein (R09395, EC 2.8.1.12). Catalysed by MoaE-MoaD fusion protein: LILAB_20495.
Step 4: Molybdopterin <=> Adenylated molybdopterin. ATP + Molybdopterin <=> Diphosphate + Adenylated molybdopterin (R09726, EC 2.7.7.75). Catalysed by molybdopterin adenylyltransferase: LILAB_21550.
Step 5: Adenylated molybdopterin <=> Molybdoenzyme molybdenum cofactor. Adenylated molybdopterin + Molybdate <=> Molybdoenzyme molybdenum cofactor + AMP + H2O (R09735, EC 2.10.1.1). Catalysed by molybdopterin molybdotransferase: LILAB_09240, LILAB_29200.

GDP-D-Rha4N biosynthesis, Fru-6P => GDP-D-Rha4N (module M01006, complete in this genome)
Step 1: D-Fructose 6-phosphate <=> D-Mannose 6-phosphate. D-Mannose 6-phosphate <=> D-Fructose 6-phosphate (R00772, EC 5.3.1.8). Catalysed by mannose-6-phosphate isomerase: LILAB_25490.
Step 2: D-Mannose 6-phosphate <=> D-Mannose 1-phosphate (R01818, EC 5.4.2.8). Catalysed by phosphomannomutase: LILAB_36060; phosphomannomutase / phosphoglucomutase: LILAB_14025.
Step 3: D-Mannose 1-phosphate <=> GDP-mannose. GTP + D-Mannose 1-phosphate <=> Diphosphate + GDP-mannose (R00885, EC 2.7.7.13). Catalysed by mannose-1-phosphate guanylyltransferase: LILAB_17975; mannose-1-phosphate guanylyltransferase: LILAB_14015.
